phosphopantothenate biosynthesis I in Ectocarpus
Subsystem of phaeogem Ectocarpus sp2 MALE, a genome-scale metabolic model of Ectocarpus. It holds 4 reactions and 26 genes.

1. 5,10-Methylenetetrahydrofolate:3-methyl-2-oxobutanoate
   a 5,10-methylenetetrahydrofolate + 3-methyl-2-oxobutanoate + H2O <-> 2-dehydropantoate + a tetrahydrofolate  (cytosol)
   Genes: Ecto_sp2_M_contig12181_1634_1

2. 2-dehydropantoate 2-reductase
   2-dehydropantoate + NADPH + H+ -> NADP+ + (R)-pantoate  (cytosol)
   Genes: (Ecto_sp2_M_contig14540_3126_1) or (Ecto_sp2_M_contig5328_11872_1) or (Ecto_sp2_M_contig89_15876_1) or (Ecto_sp2_M_contig1914_5166_1) or (Ecto_sp2_M_contig14148_2906_1)

3. (R)-Pantoate:beta-alanine ligase (AMP-forming)
   β-alanine + (R)-pantoate + ATP -> H+ + (R)-pantothenate + diphosphate + AMP  (cytosol)
   Genes: (predicted_Ecto_sp6_S_contig138_3321_1_vs_Ecto-sp2_M_contig6152) or (predicted_Ecto_sp13_S_contig4023_12851_1_vs_Ecto-sp2_M_contig654) or (predicted_SJ13797_vs_Ecto-sp2_M_contig6152) or (predicted_Ecto_sp5_F_contig5699_12591_1_vs_Ecto-sp2_M_contig6152) or (predicted_E_crouaniorum_2c_M_contig1_476_1_vs_Ecto-sp2_M_contig6152) or (predicted_E_siliculosus_1a_M_contig5_12517_1_vs_Ecto-sp2_M_contig6152) or (predicted_C_tenellus_contig4339_3_2_vs_Ecto-sp2_M_contig6152) or (predicted_Ecto_sp1_M_contig550_13198_1_vs_Ecto-sp2_M_contig6152) or (predicted_Ecto_sp9_F_contig1511_3443_1_vs_Ecto-sp2_M_contig6152) or (predicted_Ecto_sp6_S_contig20_6284_1_vs_Ecto-sp2_M_contig6152) or (predicted_F_serratus_M_contig8_19355_1_vs_Ecto-sp2_M_contig6152) or (predicted_D_mesarthrocarpus_Contig1644_2_3_vs_Ecto-sp2_M_contig6152) or (predicted_UNPIN0012CG0150_vs_Ecto-sp2_M_contig6152) or (predicted_H_paniculata_contig18053_4358_1_vs_Ecto-sp2_M_contig6152) or (predicted_A_nodosum_M_contig35_114_2_vs_Ecto-sp2_M_contig6152) or (predicted_P_lacustris_contig513_11518_1_vs_Ecto-sp2_M_contig6152) or (predicted_E_fasciculatus_M_contig1_336_1_vs_Ecto-sp2_M_contig6152)

4. ATP:pantothenate 4'-phosphotransferase
   (R)-pantothenate + ATP -> H+ + (R)-4'-phosphopantothenate + ADP  (cytosol)
   Genes: (Ecto_sp2_M_contig22349_6258_1) or (Ecto_sp2_M_contig4099_10082_1) or (Ecto_sp2_M_contig133_2360_1)

Genes: Ecto_sp2_M_contig14540_3126_1, Ecto_sp2_M_contig5328_11872_1, Ecto_sp2_M_contig89_15876_1, Ecto_sp2_M_contig1914_5166_1, Ecto_sp2_M_contig14148_2906_1, Ecto_sp2_M_contig12181_1634_1, predicted_Ecto_sp6_S_contig138_3321_1_vs_Ecto-sp2_M_contig6152, predicted_Ecto_sp13_S_contig4023_12851_1_vs_Ecto-sp2_M_contig654, predicted_SJ13797_vs_Ecto-sp2_M_contig6152, predicted_Ecto_sp5_F_contig5699_12591_1_vs_Ecto-sp2_M_contig6152, predicted_E_crouaniorum_2c_M_contig1_476_1_vs_Ecto-sp2_M_contig6152, predicted_E_siliculosus_1a_M_contig5_12517_1_vs_Ecto-sp2_M_contig6152, predicted_C_tenellus_contig4339_3_2_vs_Ecto-sp2_M_contig6152, predicted_Ecto_sp1_M_contig550_13198_1_vs_Ecto-sp2_M_contig6152, predicted_Ecto_sp9_F_contig1511_3443_1_vs_Ecto-sp2_M_contig6152, predicted_Ecto_sp6_S_contig20_6284_1_vs_Ecto-sp2_M_contig6152, predicted_F_serratus_M_contig8_19355_1_vs_Ecto-sp2_M_contig6152, predicted_D_mesarthrocarpus_Contig1644_2_3_vs_Ecto-sp2_M_contig6152, predicted_UNPIN0012CG0150_vs_Ecto-sp2_M_contig6152, predicted_H_paniculata_contig18053_4358_1_vs_Ecto-sp2_M_contig6152, predicted_A_nodosum_M_contig35_114_2_vs_Ecto-sp2_M_contig6152, predicted_P_lacustris_contig513_11518_1_vs_Ecto-sp2_M_contig6152, predicted_E_fasciculatus_M_contig1_336_1_vs_Ecto-sp2_M_contig6152, Ecto_sp2_M_contig22349_6258_1, Ecto_sp2_M_contig4099_10082_1, Ecto_sp2_M_contig133_2360_1